Homologous recombination - Streptococcus salivarius 57.I
KEGG pathway stf03440
Organism: Streptococcus salivarius 57.I (Prokaryotes > Bacteria > Bacilli > Streptococcus)
Projected from a reference pathway through KEGG orthologs, so not all of it need apply to this organism.
Class: Genetic Information Processing > Replication and repair

Homologous recombination (HR) is essential for the accurate repair of DNA double-strand breaks (DSBs), potentially lethal lesions. HR takes place in the late S-G2 phase of the cell cycle and involves the generation of a single-stranded region of DNA, followed by strand invasion, formation of a Holliday junction, DNA synthesis using the intact strand as a template, branch migration and resolution. It is investigated that RecA/Rad51 family proteins play a central role. The breast cancer susceptibility protein Brca2 and the RecQ helicase BLM (Bloom syndrome mutated) are tumor suppressors that maintain genome integrity, at least in part, through HR.

[Genes]
- recJ (Ssal_01299): single-stranded-DNA-specific exonuclease RecJ [K07462; EC 3.1.-.-]
- ssb (Ssal_00163): single-strand binding protein [K03111]
- ssb (Ssal_00270): single-strand binding family protein [K03111]
- recF (Ssal_00011): DNA replication and repair protein RecF [K03629]
- recO (Ssal_02144): DNA repair protein RecO [K03584]
- recR (Ssal_01543): recombination protein RecR [K06187]
- recA (Ssal_02111): protein RecA [K03553]
- polA (Ssal_00262): DNA polymerase I [K02335; EC 2.7.7.7]
- ruvA (Ssal_02114): holliday junction DNA helicase RuvA [K03550]
- ruvB (Ssal_00081): Holliday junction DNA helicase RuvB [K03551; EC 5.6.2.4]
- Ssal_00040: divergent AAA domain protein [K03655; EC 5.6.2.4]
- recG (Ssal_00298): ATP-dependent DNA helicase RecG [K03655; EC 5.6.2.4]
- recD (Ssal_00246): helicase, RecD/TraA family [K03581; EC 3.1.11.5]
- dnaE (Ssal_01271): DNA polymerase III subunit alpha [K02337; EC 2.7.7.7]
- polC (Ssal_02107): DNA polymerase III, alpha subunit, Gram-positive type [K03763; EC 2.7.7.7]
- dnaX (Ssal_01242): DNA polymerase III subunit gamma/tau [K02343; EC 2.7.7.7]
- holA (Ssal_01390): DNA polymerase III, delta subunit [K02340; EC 2.7.7.7]
- holB (Ssal_01672): DNA polymerase III delta prime subunit [K02341; EC 2.7.7.7]
- dnaQ (Ssal_00440): DNA polymerase III subunit epsilon [K02342; EC 2.7.7.7]
- priA (Ssal_00638): primosomal protein N' [K04066; EC 5.6.2.4]
